One subsystem of SRR22360836_bin.1 (ParkinsonLab/Chicken_microbiome), a genome-scale metabolic model of an organism or community that the file does not name: 20 reactions and 3 genes.

- ATP + D-fructose-6-phosphate => H+ + ADP + D-fructose-1,6-bisphosphate in the cytosol. ATP:D-fructose-6-phosphate 1-phosphotransferase (EC 2.7.1.11), encoded by k141_21204_11835_10858.
- D-fructose-1,6-bisphosphate <=> Glyceraldehyde3-phosphate + Glycerone-phosphate in the cytosol. D-fructose-1,6-bisphosphate D-glyceraldehyde-3-phosphate-lyase (glycerone-phosphate-forming) (EC 4.1.2.13, 4.1.2.7), encoded by k141_40662_9907_10833.
- Sedoheptulose 1,7-bisphosphate <=> Glycerone-phosphate + D-Erythrose4-phosphate in the cytosol. Sedoheptulose 1,7-bisphosphate D-glyceraldehyde-3-phosphate-lyase (EC 4.1.2.13, 4.1.2.7), encoded by k141_40662_9907_10833.
- D-fructose-1-phosphate <=> Glycerone-phosphate + D-Glyceraldehyde in the cytosol. D-Fructose 1-phosphate D-glyceraldehyde-3-phosphate-lyase (EC 4.1.2.13, 4.1.2.7), encoded by k141_40662_9907_10833.
- 1,6-di-O-phosphonato-beta-D-fructofuranose <=> Glyceraldehyde3-phosphate + Glycerone-phosphate in the cytosol. beta-D-fructose-1,6-bisphosphate D-glyceraldehyde-3-phosphate-lyase (glycerone-phosphate-forming) (EC 4.1.2.13, 4.1.2.7), encoded by k141_40662_9907_10833.
- CTP + D-fructose-6-phosphate => H+ + D-fructose-1,6-bisphosphate + CDP in the cytosol. CTP:D-fructose-6-phosphate 1-phosphotransferase (EC 2.7.1.11), encoded by k141_21204_11835_10858.
- UTP + D-fructose-6-phosphate => H+ + D-fructose-1,6-bisphosphate + UDP in the cytosol. UTP:D-fructose-6-phosphate 1-phosphotransferase (EC 2.7.1.11), encoded by k141_21204_11835_10858.
- D-fructose-6-phosphate + ITP => H+ + D-fructose-1,6-bisphosphate + IDP in the cytosol. ITP:D-fructose-6-phosphate 1-phosphotransferase (EC 2.7.1.11), encoded by k141_21204_11835_10858.
- ATP + Sedoheptulose7-phosphate => H+ + ADP + Sedoheptulose 1,7-bisphosphate in the cytosol. ATP:Sedoheptulose 7-phosphate 1-phosphotransferase (EC 2.7.1.11), encoded by k141_21204_11835_10858.
- CTP + Sedoheptulose7-phosphate => H+ + CDP + Sedoheptulose 1,7-bisphosphate in the cytosol. CTP:Sedoheptulose 7-phosphate 1-phosphotransferase (EC 2.7.1.11), encoded by k141_21204_11835_10858.
- UTP + Sedoheptulose7-phosphate => H+ + UDP + Sedoheptulose 1,7-bisphosphate in the cytosol. UTP:Sedoheptulose 7-phosphate 1-phosphotransferase (EC 2.7.1.11), encoded by k141_21204_11835_10858.
- ITP + Sedoheptulose7-phosphate => H+ + IDP + Sedoheptulose 1,7-bisphosphate in the cytosol. ITP:Sedoheptulose 7-phosphate 1-phosphotransferase (EC 2.7.1.11), encoded by k141_21204_11835_10858.
- ATP + D-Tagatose 6-phosphate => H+ + ADP + D-Tagatose 1,6-biphosphate in the cytosol. ATP:D-tagatose-6-phosphate 1-phosphotransferase (EC 2.7.1.11), encoded by k141_21204_11835_10858 or k141_73736_10394_11257.
- CTP + D-Tagatose 6-phosphate => H+ + CDP + D-Tagatose 1,6-biphosphate in the cytosol. CTP:D-Tagatose 6-phosphate 1-phosphotransferase (EC 2.7.1.11), encoded by k141_21204_11835_10858.
- UTP + D-Tagatose 6-phosphate => H+ + UDP + D-Tagatose 1,6-biphosphate in the cytosol. UTP:D-Tagatose 6-phosphate 1-phosphotransferase (EC 2.7.1.11), encoded by k141_21204_11835_10858.
- ITP + D-Tagatose 6-phosphate => H+ + IDP + D-Tagatose 1,6-biphosphate in the cytosol. ITP:D-Tagatose 6-phosphate 1-phosphotransferase (EC 2.7.1.11), encoded by k141_21204_11835_10858.
- CTP + 6-O-phosphonato-beta-D-fructofuranose => H+ + CDP + 1,6-di-O-phosphonato-beta-D-fructofuranose in the cytosol. CTP:D-fructose-6-phosphate 1-phosphotransferase (EC 2.7.1.11), encoded by k141_21204_11835_10858.
- UTP + 6-O-phosphonato-beta-D-fructofuranose => H+ + UDP + 1,6-di-O-phosphonato-beta-D-fructofuranose in the cytosol. UTP:D-fructose-6-phosphate 1-phosphotransferase (EC 2.7.1.11), encoded by k141_21204_11835_10858.
- ITP + 6-O-phosphonato-beta-D-fructofuranose => H+ + IDP + 1,6-di-O-phosphonato-beta-D-fructofuranose in the cytosol. ITP:D-fructose-6-phosphate 1-phosphotransferase (EC 2.7.1.11), encoded by k141_21204_11835_10858.
- ATP + 6-O-phosphonato-beta-D-fructofuranose => H+ + ADP + 1,6-di-O-phosphonato-beta-D-fructofuranose in the cytosol. ATP:D-fructose-6-phosphate 1-phosphotransferase (EC 2.7.1.11), encoded by k141_21204_11835_10858.

Genes: k141_21204_11835_10858, k141_40662_9907_10833, k141_73736_10394_11257

Subsystem: formaldehyde assimilation II (assimilatory RuMP Cycle)